Cardiolipin Biosynthesis CL(i-12:0/a-17:0/18:2(9Z,11Z)/i-21:0)[rac] (SMP0419613)

Organism: Mus musculus
Category: Metabolite Pathway / Metabolic

Summary
Cardiolipin (CL) is an important component of the inner mitochondrial membrane where it constitutes about 20% of the total lipid composition. It is essential for the optimal function of numerous enzymes that are involved in mitochondrial energy metabolism (Wikipedia). Cardiolipin biosynthesis occurs mainly in the mitochondria, but there also exists an alternative synthesis route for CDP-diacylglycerol that takes place in the endoplasmic reticulum. This second route may supplement this pathway. All membrane-localized enzymes are coloured dark green in the image. First, dihydroxyacetone phosphate (or glycerone phosphate) from glycolysis is used by the cytosolic enzyme glycerol-3-phosphate dehydrogenase [NAD(+)] to synthesize sn-glycerol 3-phosphate. Second, the mitochondrial outer membrane enzyme glycerol-3-phosphate acyltransferase esterifies an acyl-group to the sn-1 position of sn-glycerol 3-phosphate to form 1-acyl-sn-glycerol 3-phosphate (lysophosphatidic acid or LPA). Third, the enzyme 1-acyl-sn-glycerol-3-phosphate acyltransferase converts LPA into phosphatidic acid (PA or 1,2-diacyl-sn-glycerol 3-phosphate) by esterifying an acyl-group to the sn-2 position of the glycerol backbone. PA is then transferred to the inner mitochondrial membrane to continue cardiolipin synthesis. Fourth, magnesium-dependent phosphatidate cytidylyltransferase catalyzes the conversion of PA into CDP-diacylglycerol. Fifth, CDP-diacylglycerol--glycerol-3-phosphate 3-phosphatidyltransferase synthesizes phosphatidylglycerophosphate (PGP). Sixth, phosphatidylglycerophosphatase and protein-tyrosine phosphatase dephosphorylates PGP to form phosphatidylglycerol (PG). Last, cardiolipin synthase catalyzes the synthesis of cardiolipin by transferring a phosphatidyl group from a second CDP-diacylglycerol to PG. It requires a divalent metal cation cofactor.

References
PMID 3027100, PMID 3755721, PMID 3015943, PMID 1721057, PMID 16682971, PMID 16141072